One subsystem of KBase model GCF_000317615.1, a genome-scale metabolic model of Dactylococcopsis salina PCC 8305: 10 reactions and 18 genes.
The model file names no subsystems; reactions are grouped by the subsystem or pathway that their identifiers have in BiGG, VMH, KEGG or MetaCyc, so a group may be only a fragment of its pathway.

- H2O + O2 + L-Aspartate => NH3 + H2O2 + Oxaloacetate in the cytosol. L-Aspartic acid:oxygen oxidoreductase (deaminating) (EC 1.4.3.16, 1.4.3.2), encoded by DACSA_RS15475. KEGG R00357.
- 2-Oxoglutarate + L-Aspartate <=> L-Glutamate + Oxaloacetate in the cytosol. L-Aspartate:2-oxoglutarate aminotransferase (EC 2.6.1.1), encoded by DACSA_RS11710 and DACSA_RS07265 and DACSA_RS16220. KEGG R00355.
- L-Glutamine + D-fructose-6-phosphate <=> L-Glutamate + D-Glucosamine phosphate in the cytosol. L-glutamine:D-fructose-6-phosphate isomerase (deaminating) (EC 2.6.1.16), encoded by DACSA_RS14155. KEGG R00768.
- ATP + NH3 + L-Glutamate => ADP + Phosphate + L-Glutamine + H+ in the cytosol. L-Glutamate:ammonia ligase (ADP-forming) (EC 6.3.1.2), encoded by DACSA_RS17525 and DACSA_RS07685 and DACSA_RS08095 and DACSA_RS07855 and DACSA_RS17490. KEGG R00253.
- H2O + ATP + L-Aspartate + L-Glutamine => PPi + AMP + L-Glutamate + 2 H+ + L-Asparagine in the cytosol. L-aspartate:L-glutamine amido-ligase (AMP-forming) (EC 6.3.5.4), encoded by DACSA_RS08290 and DACSA_RS08295. KEGG R00578.
- H2O + NADP + L-Glutamate <=> NADPH + NH3 + 2-Oxoglutarate + H+ in the cytosol. L-Glutamate:NADP+ oxidoreductase (deaminating) (EC 1.4.1.3, 1.4.1.4), encoded by DACSA_RS12865. KEGG R00248.
- H2O + L-Glutamine => NH3 + L-Glutamate in the cytosol. L-Glutamine amidohydrolase (EC 3.5.1.2, 3.5.1.38, 6.3.5.4), encoded by DACSA_RS13225. KEGG R00256.
- H2O + NAD + L-Alanine <=> NADH + NH3 + Pyruvate + H+ in the cytosol. L-Alanine:NAD+ oxidoreductase (deaminating) (EC 1.4.1.1), encoded by DACSA_RS05985. KEGG R00396.
- ATP + L-Aspartate + Citrulline <=> PPi + AMP + 2 H+ + L-Argininosuccinate in the cytosol. L-Citrulline:L-aspartate ligase (AMP-forming) (EC 6.3.4.5), encoded by DACSA_RS02040. KEGG R01954.
- L-Argininosuccinate <=> L-Arginine + Fumarate in the cytosol. 2-(Nomega-L-arginino)succinate arginine-lyase (fumarate-forming) (EC 4.3.2.1), encoded by DACSA_RS08450 and DACSA_RS02320. KEGG R01086.

Genes: DACSA_RS15475, DACSA_RS08290, DACSA_RS08295, DACSA_RS08450, DACSA_RS02320, DACSA_RS14155, DACSA_RS17525, DACSA_RS07685, DACSA_RS08095, DACSA_RS07855, DACSA_RS17490, DACSA_RS13225, DACSA_RS12865, DACSA_RS05985, DACSA_RS11710, DACSA_RS07265, DACSA_RS16220, DACSA_RS02040

Subsystem: Alanine, aspartate and glutamate metabolism